Chlorocyclohexane and chlorobenzene degradation - Burkholderia sp. FERM BP-3421
KEGG pathway burf00361
Organism: Burkholderia sp. FERM BP-3421 (Prokaryotes > Bacteria > Betaproteobacteria > Burkholderia)
Projected from a reference pathway through KEGG orthologs, so not all of it need apply to this organism.
Only part of this genome's gene assignments is listed here.
Class: Metabolism > Xenobiotics biodegradation and metabolism

## Reactions
4-Chlorocatechol => 3-Chloro-cis,cis-muconate. 4-Chlorocatechol + Oxygen <=> 3-Chloro-cis,cis-muconate (R04258, EC 1.13.11.1). Catalysed by catechol 1,2-dioxygenase: catA (Bsp3421_000757), catA (Bsp3421_003057).
3-Chloro-cis,cis-muconate => Protoanemonin. 3-Chloro-cis,cis-muconate <=> Protoanemonin + Hydrochloric acid + CO2 (R05390, EC 5.5.1.1). Catalysed by muconate cycloisomerase: Bsp3421_000758, Bsp3421_003056.
Tetrachlorocatechol => Tetrachloro-cis,cis-muconate. Tetrachlorocatechol + Oxygen <=> Tetrachloro-cis,cis-muconate (R09134, EC 1.13.11.1). Catalysed by catechol 1,2-dioxygenase: catA.
